1261061.4 (emmamglass/bacterialvaginosis_interactions): D-Glutamine and D-glutamate metabolism
Organism: Gardnerella pickettii JCP7719
3 reactions and 4 genes.
The model file names no subsystems; reactions are grouped by the subsystem or pathway that their identifiers have in BiGG, VMH, KEGG or MetaCyc, so a group may be only a fragment of its pathway.
The model names genes by KEGG entries, such as gvg:HMPREF0421_20475. These are probably homologs, not this organism's own genes.

reaction | equation | compartment | EC | gene rule | PMID
UDP-N-acetylmuramate:L-alanine ligase (ADP-forming) | UDP-MurNAc + ATP + L-Alanine => UDP-N-acetylmuramoyl-L-alanine + ADP + Phosphate + H+ | cytosol | 6.3.2.8 | gvg:HMPREF0421_20475 or ndk:I601_2734 | -
UDP-N-acetylmuramoyl-L-alanine:D-glutamate ligase(ADP-forming) | UDP-N-acetylmuramoyl-L-alanine + ATP + D-Glutamate => UDP-N-acetylmuramoyl-L-alanyl-D-glutamate + ADP + Phosphate + H+ | cytosol | 6.3.2.9 | gvg:HMPREF0421_20472 | -
Glutamate Racemase | L-Glutamate <=> D-Glutamate | cytosol | 5.1.1.3 | gvg:HMPREF0421_20490 | -